Chloroalkane and chloroalkene degradation in Leptospira interrogans serogroup Icterohaemorrhagiae serovar Lai (strain 56601)
Subsystem of Path2Models BMID000000141832, a genome-scale metabolic model of Leptospira interrogans serogroup Icterohaemorrhagiae serovar Lai (strain 56601). It holds 8 reactions and 10 genes.
The model assigns no subsystems; reactions are grouped by the KEGG pathway of their KEGG reaction, so a group may be only a fragment of its pathway. Arrows are two-way because the pipeline did not curate directions.

- H(+) + glycolate + Cl(-) <=> chloroacetate + H2O in the intracellular. Chloroacetic acid halidohydrolase (EC 3.8.1.10, 3.8.1.2, 3.8.1.3, 3.8.1.9), encoded by LA_0080 or LA_0537 or LA_1476. KEGG R05287.
- 2 H(+) + NADH(2-) + chloroacetate <=> chloroacetaldehyde + H2O + NAD(+) in the intracellular. Chloroacetaldehyde:NAD+ oxidoreductase (EC 1.2.1.-, 1.2.1.3), encoded by LA_0869. KEGG R05286.
- H(+) + NADH(2-) + trans-3-Chloroallyl aldehyde <=> 3-chloroprop-2-en-1-ol + NAD(+) in the intracellular. trans-3-Chloro-2-propene-1-ol:NAD+ oxidoreductase (EC 1.1.1.1), encoded by LA_0325 or LA_1616 or LA_2361 or LA_2629 or LA_3354. KEGG R05233.
- H(+) + NADH(2-) + cis-3-Chloroallyl aldehyde <=> cis-3-chloroprop-2-en-1-ol + NAD(+) in the intracellular. cis-3-chloro-2-propene-1-ol:NAD+ oxidoreductase (EC 1.1.1.1), encoded by LA_0325 or LA_1616 or LA_2361 or LA_2629 or LA_3354. KEGG R05234.
- 4 H(+) + 3 Cl(-) + glyoxylate + NAD(+) <=> H(+) + NADH(2-) + trichloroethene + H2O + dioxygen in the intracellular. toluene dioxygenase (EC 1.14.12.11), encoded by LA_3561. KEGG R09151.
- 5 H(+) + 2 formate + 3 Cl(-) + NAD(+) <=> H(+) + NADH(2-) + trichloroethene + 2 H2O + dioxygen in the intracellular. toluene dioxygenase (EC 1.14.12.11), encoded by LA_3561. KEGG R09152.
- H2O + trans-3-Chloroallyl aldehyde <=> 2 H(+) + 3-chloroacrylate in the intracellular. R05237 (EC 1.2.1.3), encoded by LA_0869. KEGG R05237.
- H2O + cis-3-Chloroallyl aldehyde <=> 2 H(+) + cis-3-Chloroacrylic acid in the intracellular. R05238 (EC 1.2.1.3), encoded by LA_0869. KEGG R05238.

Genes: LA_0080, LA_0537, LA_1476, LA_0325, LA_1616, LA_2361, LA_2629, LA_3354, LA_0869, LA_3561